AGORA2 Clostridium clostridioforme 90B1: Miscellaneous
Organism: Clostridium clostridioforme 90B1
11 reactions and 28 genes.

1. alpha-amino acid:NADP+ oxidoreductase (deaminating)
   alpha-Amino acid + Water + Nicotinamide adenine dinucleotide phosphate <-> 2-Oxocarboxylate + Nicotinamide adenine dinucleotide phosphate - reduced + Ammonium  (cytosol)
   Genes: WP_002587582.1

2. Amide hydrolase
   Amide + Water <-> R total + Ammonium  (cytosol)
   Genes: (HMPREF1086_RS21240 or HMPREF1086_RS21250 or HMPREF1086_RS02730 or HMPREF1086_RS20430 or HMPREF1086_RS01325 or HMPREF1086_RS00540) or (WP_002584742.1 or WP_002587930.1 or HMPREF1086_RS24430 or HMPREF1086_RS20910)

3. cyclic 2,3-diphosphoglycerate synthase
   2,3-bisphosphonato-D-glycerate(5-) + ATP + proton <-> ADP + Cyclic 2,3-bisphospho-D-glycerate + hydrogenphosphate  (cytosol)
   Genes: WP_002586320.1 or HMPREF1086_RS09365

4. 2-Deoxyribonucleoside triphosphate:oxydized-thioredoxin 2-oxidoreductase
   2-Deoxyribonucleoside triphosphate + Water + Oxidized thioredoxin <-> Ribonucleoside triphosphate + Reduced thioredoxin  (cytosol)
   Genes: WP_002587002.1 or WP_002585204.1

5. D-Glyceraldehyde 3-phosphate phosphatase
   L-arginine + Glyceraldehyde 3-phosphate <-> proton + L-N2-(2-Carboxyethyl)arginine + hydrogenphosphate  (cytosol)
   Genes: WP_002583915.1 or WP_002585037.1 or HMPREF1086_RS02870 or HMPREF1086_RS26555

6. S-Adenosyl-L-Methionine:tRNA Guanine N7-Methyltransferase;, EC 2.1.1.33
   tRNA-Containing-N7-Methylguanine + S-Adenosyl-L-homocysteine + proton <-> tRNA-Guanine + S-Adenosyl-L-methionine  (cytosol)
   Genes: WP_002567405.1
   Rhea 42711; KEGG R00600

7. alcohol:NAD+ oxidoreductase
   2-Hydroxymethylnaphthalene + Nicotinamide adenine dinucleotide <-> 2-Naphthaldehyde + proton + Nicotinamide adenine dinucleotide - reduced  (cytosol)
   Genes: HMPREF1086_RS12750 or WP_002585977.1 or WP_002583250.1 or HMPREF1086_RS26535 or HMPREF1086_RS19105 or HMPREF1086_RS17895 or HMPREF1086_RS19100

8. alcohol:NAD+ oxidoreductase
   1-Hydroxymethylnaphthalene + Nicotinamide adenine dinucleotide <-> 1-Naphthaldehyde + proton + Nicotinamide adenine dinucleotide - reduced  (cytosol)
   Genes: HMPREF1086_RS12750 or WP_002585977.1 or WP_002583250.1 or HMPREF1086_RS26535 or HMPREF1086_RS19100 or HMPREF1086_RS17895 or HMPREF1086_RS19105

9. primary_alcohol:NAD+ oxidoreductase
   Primary alcohol + Nicotinamide adenine dinucleotide <-> Aldehyde + proton + Nicotinamide adenine dinucleotide - reduced  (cytosol)
   Genes: HMPREF1086_RS12750 or WP_002585977.1 or HMPREF1086_RS26535 or WP_002583250.1 or HMPREF1086_RS19100 or HMPREF1086_RS19105 or HMPREF1086_RS17895

10. [Acetyl-CoA carboxylase] phosphate phosphohydrolase
   [Acetyl-CoA carboxylase] phosphate + Water <-> [Acetyl-CoA carboxylase] + proton + hydrogenphosphate  (cytosol)
   Genes: WP_002584477.1

11. Secondary_alcohol:NAD+ oxidoreductase
   Secondary alcohol + Nicotinamide adenine dinucleotide <-> proton + Ketone + Nicotinamide adenine dinucleotide - reduced  (cytosol)
   Genes: WP_002585977.1 or HMPREF1086_RS12750 or HMPREF1086_RS17895 or HMPREF1086_RS19105 or HMPREF1086_RS19100 or WP_002583250.1 or HMPREF1086_RS26535